A KEGG organism pathway
Organism: Prodigiosinella confusarubida ATCC 39006 (Prokaryotes > Bacteria > Enterobacteria > Prodigiosinella) (part 1 of 10)
Projected from a reference pathway through KEGG orthologs, so not all of it need apply to this organism.

## Reaction sequence 1
(1) Acetyl-[acyl-carrier protein] + Malonyl-[acyl-carrier protein] <=> Acetoacetyl-[acp]. Acetyl-[acyl-carrier protein] + Malonyl-[acyl-carrier protein] <=> Acetoacetyl-[acp] + CO2 + Acyl-carrier protein (R04355, EC 2.3.1.179, 2.3.1.41). Catalysed by 3-oxoacyl-[acyl-carrier-protein] synthase I: CWC46_02660, CWC46_10255; 3-oxoacyl-[acyl-carrier-protein] synthase II: CWC46_02675, CWC46_11790.
(2) Acetoacetyl-[acp] <=> (3R)-3-Hydroxybutanoyl-[acyl-carrier protein]. (3R)-3-Hydroxybutanoyl-[acyl-carrier protein] + NADP+ <=> Acetoacetyl-[acp] + NADPH + H+ (R04533, EC 1.1.1.100). Catalysed by 3-oxoacyl-[acyl-carrier protein] reductase: CWC46_01930, CWC46_01935, CWC46_02670, CWC46_11780, CWC46_17545.
(3) (3R)-3-Hydroxybutanoyl-[acyl-carrier protein] <=> But-2-enoyl-[acyl-carrier protein]. (3R)-3-Hydroxybutanoyl-[acyl-carrier protein] <=> But-2-enoyl-[acyl-carrier protein] + H2O (R04428, EC 4.2.1.59). Catalysed by 3-hydroxyacyl-[acyl-carrier protein] dehydratase / trans-2-decenoyl-[acyl-carrier protein] isomerase: CWC46_11660; 3-hydroxyacyl-[acyl-carrier-protein] dehydratase: fabZ (CWC46_19440).
(4) But-2-enoyl-[acyl-carrier protein] <=> Butyryl-[acp]. Butyryl-[acp] + NAD+ <=> But-2-enoyl-[acyl-carrier protein] + NADH + H+ (R04429, EC 1.3.1.9). Catalysed by enoyl-[acyl-carrier protein] reductase I: CWC46_12370. Alternatively: Butyryl-[acp] + NADP+ <=> But-2-enoyl-[acyl-carrier protein] + NADPH + H+ (R04430, EC 1.3.1.10). Catalysed by enoyl-[acyl-carrier protein] reductase I: CWC46_12370.
(5) Butyryl-[acp] + Malonyl-[acyl-carrier protein] <=> 3-Oxohexanoyl-[acp]. Butyryl-[acp] + Malonyl-[acyl-carrier protein] <=> 3-Oxohexanoyl-[acp] + CO2 + Acyl-carrier protein (R04952, EC 2.3.1.179, 2.3.1.41). Catalysed by 3-oxoacyl-[acyl-carrier-protein] synthase I: CWC46_02660, CWC46_10255; 3-oxoacyl-[acyl-carrier-protein] synthase II: CWC46_02675, CWC46_11790.
(6) 3-Oxohexanoyl-[acp] <=> (3R)-3-Hydroxyhexanoyl-[acyl-carrier protein]. (3R)-3-Hydroxyhexanoyl-[acyl-carrier protein] + NADP+ <=> 3-Oxohexanoyl-[acp] + NADPH + H+ (R04953, EC 1.1.1.100). Catalysed by 3-oxoacyl-[acyl-carrier protein] reductase: CWC46_01930, CWC46_01935, CWC46_02670, CWC46_11780, CWC46_17545.
(7) (3R)-3-Hydroxyhexanoyl-[acyl-carrier protein] <=> trans-Hex-2-enoyl-[acp]. (3R)-3-Hydroxyhexanoyl-[acyl-carrier protein] <=> trans-Hex-2-enoyl-[acp] + H2O (R04954, EC 4.2.1.59). Catalysed by 3-hydroxyacyl-[acyl-carrier protein] dehydratase / trans-2-decenoyl-[acyl-carrier protein] isomerase: CWC46_11660; 3-hydroxyacyl-[acyl-carrier-protein] dehydratase: fabZ.
(8) trans-Hex-2-enoyl-[acp] <=> Hexanoyl-[acp]. Hexanoyl-[acp] + NAD+ <=> trans-Hex-2-enoyl-[acp] + NADH + H+ (R04955, EC 1.3.1.9). Catalysed by enoyl-[acyl-carrier protein] reductase I: CWC46_12370. Alternatively: Hexanoyl-[acp] + NADP+ <=> trans-Hex-2-enoyl-[acp] + NADPH + H+ (R04956, EC 1.3.1.10). Catalysed by enoyl-[acyl-carrier protein] reductase I: CWC46_12370.
(9) Hexanoyl-[acp] + Malonyl-[acyl-carrier protein] <=> 3-Oxooctanoyl-[acp]. Hexanoyl-[acp] + Malonyl-[acyl-carrier protein] <=> 3-Oxooctanoyl-[acp] + CO2 + Acyl-carrier protein (R04957, EC 2.3.1.179, 2.3.1.41). Catalysed by 3-oxoacyl-[acyl-carrier-protein] synthase I: CWC46_02660, CWC46_10255; 3-oxoacyl-[acyl-carrier-protein] synthase II: CWC46_02675, CWC46_11790.
(10) 3-Oxooctanoyl-[acp] <=> (3R)-3-Hydroxyoctanoyl-[acyl-carrier protein]. (3R)-3-Hydroxyoctanoyl-[acyl-carrier protein] + NADP+ <=> 3-Oxooctanoyl-[acp] + NADPH + H+ (R04536, EC 1.1.1.100). Catalysed by 3-oxoacyl-[acyl-carrier protein] reductase: CWC46_01930, CWC46_01935, CWC46_02670, CWC46_11780, CWC46_17545.
(11) (3R)-3-Hydroxyoctanoyl-[acyl-carrier protein] <=> trans-Oct-2-enoyl-[acp]. (3R)-3-Hydroxyoctanoyl-[acyl-carrier protein] <=> trans-Oct-2-enoyl-[acp] + H2O (R04537, EC 4.2.1.59). Catalysed by 3-hydroxyacyl-[acyl-carrier protein] dehydratase / trans-2-decenoyl-[acyl-carrier protein] isomerase: CWC46_11660; 3-hydroxyacyl-[acyl-carrier-protein] dehydratase: fabZ.
(12) trans-Oct-2-enoyl-[acp] <=> Octanoyl-[acp]. Octanoyl-[acp] + NAD+ <=> trans-Oct-2-enoyl-[acp] + NADH + H+ (R04958, EC 1.3.1.9). Catalysed by enoyl-[acyl-carrier protein] reductase I: CWC46_12370. Alternatively: Octanoyl-[acp] + NADP+ <=> trans-Oct-2-enoyl-[acp] + NADPH + H+ (R04959, EC 1.3.1.10). Catalysed by enoyl-[acyl-carrier protein] reductase I: CWC46_12370.
(13) Octanoyl-[acp] + Malonyl-[acyl-carrier protein] <=> 3-Oxodecanoyl-[acp]. Octanoyl-[acp] + Malonyl-[acyl-carrier protein] <=> 3-Oxodecanoyl-[acp] + CO2 + Acyl-carrier protein (R04960, EC 2.3.1.179, 2.3.1.41). Catalysed by 3-oxoacyl-[acyl-carrier-protein] synthase I: CWC46_02660, CWC46_10255; 3-oxoacyl-[acyl-carrier-protein] synthase II: CWC46_02675, CWC46_11790.
(14) 3-Oxodecanoyl-[acp] <=> (3R)-3-Hydroxydecanoyl-[acyl-carrier protein]. (3R)-3-Hydroxydecanoyl-[acyl-carrier protein] + NADP+ <=> 3-Oxodecanoyl-[acp] + NADPH (R04534, EC 1.1.1.100). Catalysed by 3-oxoacyl-[acyl-carrier protein] reductase: CWC46_01930, CWC46_01935, CWC46_02670, CWC46_11780, CWC46_17545.
(15) (3R)-3-Hydroxydecanoyl-[acyl-carrier protein] <=> trans-Dec-2-enoyl-[acp]. (3R)-3-Hydroxydecanoyl-[acyl-carrier protein] <=> trans-Dec-2-enoyl-[acp] + H2O (R04535, EC 4.2.1.59). Catalysed by 3-hydroxyacyl-[acyl-carrier protein] dehydratase / trans-2-decenoyl-[acyl-carrier protein] isomerase: CWC46_11660; 3-hydroxyacyl-[acyl-carrier-protein] dehydratase: fabZ.
(16) trans-Dec-2-enoyl-[acp] <=> Decanoyl-[acp]. Decanoyl-[acp] + NAD+ <=> trans-Dec-2-enoyl-[acp] + NADH + H+ (R04961, EC 1.3.1.9). Catalysed by enoyl-[acyl-carrier protein] reductase I: CWC46_12370. Alternatively: Decanoyl-[acp] + NADP+ <=> trans-Dec-2-enoyl-[acp] + NADPH + H+ (R04962, EC 1.3.1.10). Catalysed by enoyl-[acyl-carrier protein] reductase I: CWC46_12370.
(17) Decanoyl-[acp] + Malonyl-[acyl-carrier protein] <=> 3-Oxododecanoyl-[acp]. Decanoyl-[acp] + Malonyl-[acyl-carrier protein] <=> 3-Oxododecanoyl-[acp] + CO2 + Acyl-carrier protein (R04963, EC 2.3.1.179, 2.3.1.41). Catalysed by 3-oxoacyl-[acyl-carrier-protein] synthase I: CWC46_02660, CWC46_10255; 3-oxoacyl-[acyl-carrier-protein] synthase II: CWC46_02675, CWC46_11790.
(18) 3-Oxododecanoyl-[acp] <=> (3R)-3-Hydroxydodecanoyl-[acyl-carrier protein]. (3R)-3-Hydroxydodecanoyl-[acyl-carrier protein] + NADP+ <=> 3-Oxododecanoyl-[acp] + NADPH + H+ (R04964, EC 1.1.1.100). Catalysed by 3-oxoacyl-[acyl-carrier protein] reductase: CWC46_01930, CWC46_01935, CWC46_02670, CWC46_11780, CWC46_17545.
(19) (3R)-3-Hydroxydodecanoyl-[acyl-carrier protein] <=> trans-Dodec-2-enoyl-[acp]. (3R)-3-Hydroxydodecanoyl-[acyl-carrier protein] <=> trans-Dodec-2-enoyl-[acp] + H2O (R04965, EC 4.2.1.59). Catalysed by 3-hydroxyacyl-[acyl-carrier protein] dehydratase / trans-2-decenoyl-[acyl-carrier protein] isomerase: CWC46_11660; 3-hydroxyacyl-[acyl-carrier-protein] dehydratase: fabZ.
(20) trans-Dodec-2-enoyl-[acp] <=> Dodecanoyl-[acyl-carrier protein]. Dodecanoyl-[acyl-carrier protein] + NAD+ <=> trans-Dodec-2-enoyl-[acp] + NADH + H+ (R04724, EC 1.3.1.9). Catalysed by enoyl-[acyl-carrier protein] reductase I: CWC46_12370. Alternatively: Dodecanoyl-[acyl-carrier protein] + NADP+ <=> trans-Dodec-2-enoyl-[acp] + NADPH + H+ (R04725, EC 1.3.1.10). Catalysed by enoyl-[acyl-carrier protein] reductase I: CWC46_12370.
(21) Dodecanoyl-[acyl-carrier protein] + Malonyl-[acyl-carrier protein] <=> 3-Oxotetradecanoyl-[acp]. Dodecanoyl-[acyl-carrier protein] + Malonyl-[acyl-carrier protein] <=> 3-Oxotetradecanoyl-[acp] + CO2 + Acyl-carrier protein (R04726, EC 2.3.1.179, 2.3.1.41). Catalysed by 3-oxoacyl-[acyl-carrier-protein] synthase I: CWC46_02660, CWC46_10255; 3-oxoacyl-[acyl-carrier-protein] synthase II: CWC46_02675, CWC46_11790.
(22) 3-Oxotetradecanoyl-[acp] <=> (3R)-3-Hydroxytetradecanoyl-[acyl-carrier protein]. (3R)-3-Hydroxytetradecanoyl-[acyl-carrier protein] + NADP+ <=> 3-Oxotetradecanoyl-[acp] + NADPH + H+ (R04566, EC 1.1.1.100). Catalysed by 3-oxoacyl-[acyl-carrier protein] reductase: CWC46_01930, CWC46_01935, CWC46_02670, CWC46_11780, CWC46_17545.
(23) (3R)-3-Hydroxytetradecanoyl-[acyl-carrier protein] <=> trans-Tetradec-2-enoyl-[acp]. (3R)-3-Hydroxytetradecanoyl-[acyl-carrier protein] <=> trans-Tetradec-2-enoyl-[acp] + H2O (R04568, EC 4.2.1.59). Catalysed by 3-hydroxyacyl-[acyl-carrier protein] dehydratase / trans-2-decenoyl-[acyl-carrier protein] isomerase: CWC46_11660; 3-hydroxyacyl-[acyl-carrier-protein] dehydratase: fabZ.
(24) trans-Tetradec-2-enoyl-[acp] <=> Tetradecanoyl-[acp]. Tetradecanoyl-[acp] + NAD+ <=> trans-Tetradec-2-enoyl-[acp] + NADH + H+ (R04966, EC 1.3.1.9). Catalysed by enoyl-[acyl-carrier protein] reductase I: CWC46_12370. Alternatively: Tetradecanoyl-[acp] + NADP+ <=> trans-Tetradec-2-enoyl-[acp] + NADPH + H+ (R04967, EC 1.3.1.10). Catalysed by enoyl-[acyl-carrier protein] reductase I: CWC46_12370.
(25) Tetradecanoyl-[acp] + Malonyl-[acyl-carrier protein] <=> 3-Oxohexadecanoyl-[acp]. Tetradecanoyl-[acp] + Malonyl-[acyl-carrier protein] <=> 3-Oxohexadecanoyl-[acp] + CO2 + Acyl-carrier protein (R04968, EC 2.3.1.179, 2.3.1.41). Catalysed by 3-oxoacyl-[acyl-carrier-protein] synthase I: CWC46_02660, CWC46_10255; 3-oxoacyl-[acyl-carrier-protein] synthase II: CWC46_02675, CWC46_11790.
(26) 3-Oxohexadecanoyl-[acp] <=> (3R)-3-Hydroxypalmitoyl-[acyl-carrier protein]. (3R)-3-Hydroxypalmitoyl-[acyl-carrier protein] + NADP+ <=> 3-Oxohexadecanoyl-[acp] + NADPH + H+ (R04543, EC 1.1.1.100). Catalysed by 3-oxoacyl-[acyl-carrier protein] reductase: CWC46_01930, CWC46_01935, CWC46_02670, CWC46_11780, CWC46_17545.
(27) (3R)-3-Hydroxypalmitoyl-[acyl-carrier protein] <=> trans-Hexadec-2-enoyl-[acp]. (3R)-3-Hydroxypalmitoyl-[acyl-carrier protein] <=> trans-Hexadec-2-enoyl-[acp] + H2O (R04544, EC 4.2.1.59). Catalysed by 3-hydroxyacyl-[acyl-carrier protein] dehydratase / trans-2-decenoyl-[acyl-carrier protein] isomerase: CWC46_11660; 3-hydroxyacyl-[acyl-carrier-protein] dehydratase: fabZ.
(28) trans-Hexadec-2-enoyl-[acp] <=> Hexadecanoyl-[acp]. Hexadecanoyl-[acp] + NAD+ <=> trans-Hexadec-2-enoyl-[acp] + NADH + H+ (R04969, EC 1.3.1.9). Catalysed by enoyl-[acyl-carrier protein] reductase I: CWC46_12370. Alternatively: Hexadecanoyl-[acp] + NADP+ <=> trans-Hexadec-2-enoyl-[acp] + NADPH + H+ (R04970, EC 1.3.1.10). Catalysed by enoyl-[acyl-carrier protein] reductase I: CWC46_12370.

## Reaction sequence 2 (genes listed for only part of it)
(1) Palmitoyl-CoA <=> trans-Hexadec-2-enoyl-CoA. Palmitoyl-CoA + FAD <=> trans-Hexadec-2-enoyl-CoA + FADH2 (R01279, EC 1.3.8.7, 1.3.99.-). Catalysed by acyl-CoA dehydrogenase: CWC46_16195; acyl-CoA dehydrogenase: fadE (CWC46_07620).
(2) trans-Hexadec-2-enoyl-CoA <=> (S)-3-Hydroxyhexadecanoyl-CoA. (S)-3-Hydroxyhexadecanoyl-CoA <=> trans-Hexadec-2-enoyl-CoA + H2O (R04738, EC 4.2.1.17). Catalysed by 3-hydroxyacyl-CoA dehydrogenase / enoyl-CoA hydratase / 3-hydroxybutyryl-CoA epimerase: CWC46_10205; 3-hydroxyacyl-CoA dehydrogenase / enoyl-CoA hydratase / 3-hydroxybutyryl-CoA epimerase / enoyl-CoA isomerase: CWC46_00965.
(3) (S)-3-Hydroxyhexadecanoyl-CoA <=> 3-Oxopalmitoyl-CoA. (S)-3-Hydroxyhexadecanoyl-CoA + NAD+ <=> 3-Oxopalmitoyl-CoA + NADH + H+ (R04737, EC 1.1.1.35). Catalysed by 3-hydroxyacyl-CoA dehydrogenase / enoyl-CoA hydratase / 3-hydroxybutyryl-CoA epimerase: CWC46_10205; 3-hydroxyacyl-CoA dehydrogenase / enoyl-CoA hydratase / 3-hydroxybutyryl-CoA epimerase / enoyl-CoA isomerase: CWC46_00965.
(4) 3-Oxopalmitoyl-CoA <=> Tetradecanoyl-CoA + Acetyl-CoA. Tetradecanoyl-CoA + Acetyl-CoA <=> CoA + 3-Oxopalmitoyl-CoA (R03991, EC 2.3.1.16). Catalysed by acetyl-CoA acyltransferase: CWC46_00970, CWC46_10200.
(5) Tetradecanoyl-CoA <=> trans-Tetradec-2-enoyl-CoA. Tetradecanoyl-CoA + FAD <=> trans-Tetradec-2-enoyl-CoA + FADH2 (R03990, EC 1.3.8.7, 1.3.99.-). Catalysed by acyl-CoA dehydrogenase: CWC46_16195; acyl-CoA dehydrogenase: fadE.
(6) trans-Tetradec-2-enoyl-CoA <=> (S)-3-Hydroxytetradecanoyl-CoA. (S)-3-Hydroxytetradecanoyl-CoA <=> trans-Tetradec-2-enoyl-CoA + H2O (R04740, EC 4.2.1.17). Catalysed by 3-hydroxyacyl-CoA dehydrogenase / enoyl-CoA hydratase / 3-hydroxybutyryl-CoA epimerase: CWC46_10205; 3-hydroxyacyl-CoA dehydrogenase / enoyl-CoA hydratase / 3-hydroxybutyryl-CoA epimerase / enoyl-CoA isomerase: CWC46_00965.
(7) (S)-3-Hydroxytetradecanoyl-CoA <=> 3-Oxotetradecanoyl-CoA. (S)-3-Hydroxytetradecanoyl-CoA + NAD+ <=> 3-Oxotetradecanoyl-CoA + NADH (R04739, EC 1.1.1.35). Catalysed by 3-hydroxyacyl-CoA dehydrogenase / enoyl-CoA hydratase / 3-hydroxybutyryl-CoA epimerase: CWC46_10205; 3-hydroxyacyl-CoA dehydrogenase / enoyl-CoA hydratase / 3-hydroxybutyryl-CoA epimerase / enoyl-CoA isomerase: CWC46_00965.
(8) 3-Oxotetradecanoyl-CoA <=> Lauroyl-CoA + Acetyl-CoA. Lauroyl-CoA + Acetyl-CoA <=> CoA + 3-Oxotetradecanoyl-CoA (R03858, EC 2.3.1.16). Catalysed by acetyl-CoA acyltransferase: CWC46_00970, CWC46_10200.
(9) Lauroyl-CoA <=> 2-trans-Dodecenoyl-CoA. Lauroyl-CoA + FAD <=> 2-trans-Dodecenoyl-CoA + FADH2 (R03857, EC 1.3.8.7, 1.3.99.-). Catalysed by acyl-CoA dehydrogenase: CWC46_16195; acyl-CoA dehydrogenase: fadE.
(10) 2-trans-Dodecenoyl-CoA <=> (S)-3-Hydroxydodecanoyl-CoA. (S)-3-Hydroxydodecanoyl-CoA <=> 2-trans-Dodecenoyl-CoA + H2O (R04170, EC 4.2.1.17). Catalysed by 3-hydroxyacyl-CoA dehydrogenase / enoyl-CoA hydratase / 3-hydroxybutyryl-CoA epimerase: CWC46_10205; 3-hydroxyacyl-CoA dehydrogenase / enoyl-CoA hydratase / 3-hydroxybutyryl-CoA epimerase / enoyl-CoA isomerase: CWC46_00965.
(11) (S)-3-Hydroxydodecanoyl-CoA <=> 3-Oxododecanoyl-CoA. (S)-3-Hydroxydodecanoyl-CoA + NAD+ <=> 3-Oxododecanoyl-CoA + NADH + H+ (R04741, EC 1.1.1.35). Catalysed by 3-hydroxyacyl-CoA dehydrogenase / enoyl-CoA hydratase / 3-hydroxybutyryl-CoA epimerase: CWC46_10205; 3-hydroxyacyl-CoA dehydrogenase / enoyl-CoA hydratase / 3-hydroxybutyryl-CoA epimerase / enoyl-CoA isomerase: CWC46_00965.
(12) 3-Oxododecanoyl-CoA <=> Decanoyl-CoA + Acetyl-CoA. Decanoyl-CoA + Acetyl-CoA <=> CoA + 3-Oxododecanoyl-CoA (R04742, EC 2.3.1.16). Catalysed by acetyl-CoA acyltransferase: CWC46_00970, CWC46_10200.
(13) Decanoyl-CoA <=> trans-Dec-2-enoyl-CoA. Decanoyl-CoA + FAD <=> trans-Dec-2-enoyl-CoA + FADH2 (R04754, EC 1.3.8.7, 1.3.99.-). Catalysed by acyl-CoA dehydrogenase: CWC46_16195; acyl-CoA dehydrogenase: fadE.
(14) trans-Dec-2-enoyl-CoA <=> (S)-Hydroxydecanoyl-CoA. (S)-Hydroxydecanoyl-CoA <=> trans-Dec-2-enoyl-CoA + H2O (R04744, EC 4.2.1.17). Catalysed by 3-hydroxyacyl-CoA dehydrogenase / enoyl-CoA hydratase / 3-hydroxybutyryl-CoA epimerase: CWC46_10205; 3-hydroxyacyl-CoA dehydrogenase / enoyl-CoA hydratase / 3-hydroxybutyryl-CoA epimerase / enoyl-CoA isomerase: CWC46_00965.
(15) (S)-Hydroxydecanoyl-CoA <=> 3-Oxodecanoyl-CoA. Reaction R04743. No gene is listed for this step.
(16) 3-Oxodecanoyl-CoA <=> Octanoyl-CoA + Acetyl-CoA. Octanoyl-CoA + Acetyl-CoA <=> CoA + 3-Oxodecanoyl-CoA (R03778, EC 2.3.1.16). Catalysed by acetyl-CoA acyltransferase: CWC46_00970, CWC46_10200.
(17) Octanoyl-CoA <=> trans-Oct-2-enoyl-CoA. Octanoyl-CoA + FAD <=> trans-Oct-2-enoyl-CoA + FADH2 (R03777, EC 1.3.8.7, 1.3.99.-). Catalysed by acyl-CoA dehydrogenase: CWC46_16195; acyl-CoA dehydrogenase: fadE.
(18) trans-Oct-2-enoyl-CoA <=> (S)-3-Hydroxyoctanoyl-CoA. (S)-3-Hydroxyoctanoyl-CoA <=> trans-Oct-2-enoyl-CoA + H2O (R04746, EC 4.2.1.17). Catalysed by 3-hydroxyacyl-CoA dehydrogenase / enoyl-CoA hydratase / 3-hydroxybutyryl-CoA epimerase: CWC46_10205; 3-hydroxyacyl-CoA dehydrogenase / enoyl-CoA hydratase / 3-hydroxybutyryl-CoA epimerase / enoyl-CoA isomerase: CWC46_00965.
(19) (S)-3-Hydroxyoctanoyl-CoA <=> 3-Oxooctanoyl-CoA. (S)-3-Hydroxyoctanoyl-CoA + NAD+ <=> 3-Oxooctanoyl-CoA + NADH + H+ (R04745, EC 1.1.1.35). Catalysed by 3-hydroxyacyl-CoA dehydrogenase / enoyl-CoA hydratase / 3-hydroxybutyryl-CoA epimerase: CWC46_10205; 3-hydroxyacyl-CoA dehydrogenase / enoyl-CoA hydratase / 3-hydroxybutyryl-CoA epimerase / enoyl-CoA isomerase: CWC46_00965.
(20) 3-Oxooctanoyl-CoA <=> Hexanoyl-CoA + Acetyl-CoA. Hexanoyl-CoA + Acetyl-CoA <=> CoA + 3-Oxooctanoyl-CoA (R04747, EC 2.3.1.16). Catalysed by acetyl-CoA acyltransferase: CWC46_00970, CWC46_10200.
(21) Hexanoyl-CoA <=> trans-Hex-2-enoyl-CoA. Hexanoyl-CoA + FAD <=> trans-Hex-2-enoyl-CoA + FADH2 (R04751, EC 1.3.8.7, 1.3.99.-). Catalysed by acyl-CoA dehydrogenase: CWC46_16195; acyl-CoA dehydrogenase: fadE.
(22) trans-Hex-2-enoyl-CoA <=> (S)-Hydroxyhexanoyl-CoA. (S)-Hydroxyhexanoyl-CoA <=> trans-Hex-2-enoyl-CoA + H2O (R04749, EC 4.2.1.17). Catalysed by 3-hydroxyacyl-CoA dehydrogenase / enoyl-CoA hydratase / 3-hydroxybutyryl-CoA epimerase: CWC46_10205; 3-hydroxyacyl-CoA dehydrogenase / enoyl-CoA hydratase / 3-hydroxybutyryl-CoA epimerase / enoyl-CoA isomerase: CWC46_00965.
(23) (S)-Hydroxyhexanoyl-CoA <=> 3-Oxohexanoyl-CoA. (S)-Hydroxyhexanoyl-CoA + NAD+ <=> 3-Oxohexanoyl-CoA + NADH + H+ (R04748, EC 1.1.1.35). Catalysed by 3-hydroxyacyl-CoA dehydrogenase / enoyl-CoA hydratase / 3-hydroxybutyryl-CoA epimerase: CWC46_10205; 3-hydroxyacyl-CoA dehydrogenase / enoyl-CoA hydratase / 3-hydroxybutyryl-CoA epimerase / enoyl-CoA isomerase: CWC46_00965.
(24) 3-Oxohexanoyl-CoA <=> Butanoyl-CoA + Acetyl-CoA. Acetyl-CoA + Butanoyl-CoA <=> CoA + 3-Oxohexanoyl-CoA (R01177, EC 2.3.1.16, 2.3.1.9). Catalysed by acetyl-CoA C-acetyltransferase: CWC46_18505; acetyl-CoA acyltransferase: CWC46_00970, CWC46_10200.
(25) Butanoyl-CoA <=> Crotonoyl-CoA. Butanoyl-CoA + FAD <=> FADH2 + Crotonoyl-CoA (R01175, EC 1.3.8.7, 1.3.99.-). Catalysed by acyl-CoA dehydrogenase: CWC46_16195; acyl-CoA dehydrogenase: fadE.
(26) Crotonoyl-CoA <=> (S)-3-Hydroxybutanoyl-CoA. (S)-3-Hydroxybutanoyl-CoA <=> Crotonoyl-CoA + H2O (R03026, EC 4.2.1.17). Catalysed by 3-hydroxyacyl-CoA dehydrogenase / enoyl-CoA hydratase / 3-hydroxybutyryl-CoA epimerase: CWC46_10205; 3-hydroxyacyl-CoA dehydrogenase / enoyl-CoA hydratase / 3-hydroxybutyryl-CoA epimerase / enoyl-CoA isomerase: CWC46_00965.
(27) (S)-3-Hydroxybutanoyl-CoA <=> Acetoacetyl-CoA. (S)-3-Hydroxybutanoyl-CoA + NAD+ <=> Acetoacetyl-CoA + NADH + H+ (R01975, EC 1.1.1.35). Catalysed by 3-hydroxyacyl-CoA dehydrogenase / enoyl-CoA hydratase / 3-hydroxybutyryl-CoA epimerase: CWC46_10205; 3-hydroxyacyl-CoA dehydrogenase / enoyl-CoA hydratase / 3-hydroxybutyryl-CoA epimerase / enoyl-CoA isomerase: CWC46_00965.
(28) Acetoacetyl-CoA <=> Acetyl-CoA. 2 Acetyl-CoA <=> CoA + Acetoacetyl-CoA (R00238, EC 2.3.1.16, 2.3.1.9). Catalysed by acetyl-CoA C-acetyltransferase: CWC46_18505; acetyl-CoA acyltransferase: CWC46_00970, CWC46_10200.

## Reaction sequence 3 (genes listed for only part of it)
(1) GTP <=> Formamidopyrimidine nucleoside triphosphate. GTP + H2O <=> Formamidopyrimidine nucleoside triphosphate (R00428, EC 3.5.4.16). Catalysed by GTP cyclohydrolase IA: CWC46_16045.
(2) Formamidopyrimidine nucleoside triphosphate <=> 2,5-Diaminopyrimidine nucleoside triphosphate. Formamidopyrimidine nucleoside triphosphate + H2O <=> 2,5-Diaminopyrimidine nucleoside triphosphate + Formate (R05046, EC 3.5.4.16). Catalysed by GTP cyclohydrolase IA: CWC46_16045.
(3) 2,5-Diaminopyrimidine nucleoside triphosphate <=> 2,5-Diamino-6-(5'-triphosphoryl-3',4'-trihydroxy-2'-oxopentyl)-amino-4-oxopyrimidine (R05048, EC 3.5.4.16). Catalysed by GTP cyclohydrolase IA: CWC46_16045.
(4) 2,5-Diamino-6-(5'-triphosphoryl-3',4'-trihydroxy-2'-oxopentyl)-amino-4-oxopyrimidine <=> 7,8-Dihydroneopterin 3'-triphosphate. 7,8-Dihydroneopterin 3'-triphosphate + H2O <=> 2,5-Diamino-6-(5'-triphosphoryl-3',4'-trihydroxy-2'-oxopentyl)-amino-4-oxopyrimidine (R04639, EC 3.5.4.16). Catalysed by GTP cyclohydrolase IA: CWC46_16045.
(5) 7,8-Dihydroneopterin 3'-triphosphate <=> Dihydroneopterin phosphate. 7,8-Dihydroneopterin 3'-triphosphate + H2O <=> Dihydroneopterin phosphate + Diphosphate (R04638, EC 3.6.1.67). Catalysed by dihydroneopterin triphosphate diphosphatase: CWC46_15265.
(6) Dihydroneopterin phosphate <=> 7,8-Dihydroneopterin. Reaction R04621. No gene is listed for this step.
(7) 7,8-Dihydroneopterin <=> 6-(Hydroxymethyl)-7,8-dihydropterin. 7,8-Dihydroneopterin <=> Glycolaldehyde + 6-(Hydroxymethyl)-7,8-dihydropterin (R03504, EC 4.1.2.25). Catalysed by 7,8-dihydroneopterin aldolase/epimerase/oxygenase: folB (CWC46_07145).
(8) 6-(Hydroxymethyl)-7,8-dihydropterin <=> 6-Hydroxymethyl-7,8-dihydropterin diphosphate. ATP + 6-(Hydroxymethyl)-7,8-dihydropterin <=> AMP + 6-Hydroxymethyl-7,8-dihydropterin diphosphate (R03503, EC 2.7.6.3). Catalysed by 2-amino-4-hydroxy-6-hydroxymethyldihydropteridine diphosphokinase: folK (CWC46_08620).
(9) From the product of step 7: 6-(Hydroxymethyl)-7,8-dihydropterin <=> Dihydropteroate. 6-(Hydroxymethyl)-7,8-dihydropterin + 4-Aminobenzoate <=> Dihydropteroate + H2O (R03066, EC 2.5.1.15). Catalysed by dihydropteroate synthase: CWC46_22120.
(10) From the product of step 8: 6-Hydroxymethyl-7,8-dihydropterin diphosphate <=> Dihydropteroate. 6-Hydroxymethyl-7,8-dihydropterin diphosphate + 4-Aminobenzoate <=> Diphosphate + Dihydropteroate (R03067, EC 2.5.1.15). Catalysed by dihydropteroate synthase: CWC46_22120.
(11) Dihydropteroate <=> Dihydrofolate. ATP + Dihydropteroate + L-Glutamate <=> ADP + Orthophosphate + Dihydrofolate (R02237, EC 6.3.2.12, 6.3.2.17). Catalysed by dihydrofolate synthase / folylpolyglutamate synthase: CWC46_10315.
(12) Dihydrofolate <=> Tetrahydrofolate. Tetrahydrofolate + NAD+ <=> Dihydrofolate + NADH + H+ (R00936, EC 1.5.1.3). Catalysed by dihydrofolate reductase: CWC46_05930; dihydromonapterin reductase / dihydrofolate reductase: CWC46_12560. Alternatively: Tetrahydrofolate + NADP+ <=> Dihydrofolate + NADPH + H+ (R00939, EC 1.5.1.3). Catalysed by dihydrofolate reductase: CWC46_05930; dihydromonapterin reductase / dihydrofolate reductase: CWC46_12560.

## Reaction sequence 4
(1) 5-Phospho-alpha-D-ribose 1-diphosphate + L-Glutamine <=> 5-Phosphoribosylamine. 5-Phosphoribosylamine + Diphosphate + L-Glutamate <=> L-Glutamine + 5-Phospho-alpha-D-ribose 1-diphosphate + H2O (R01072, EC 2.4.2.14). Catalysed by amidophosphoribosyltransferase: CWC46_10330.
(2) 5-Phosphoribosylamine <=> 5'-Phosphoribosylglycinamide. ATP + 5-Phosphoribosylamine + Glycine <=> ADP + Orthophosphate + 5'-Phosphoribosylglycinamide (R04144, EC 6.3.4.13). Catalysed by phosphoribosylamine---glycine ligase: CWC46_02260.
(3) 5'-Phosphoribosylglycinamide <=> 5'-Phosphoribosyl-N-formylglycinamide. 10-Formyltetrahydrofolate + 5'-Phosphoribosylglycinamide <=> Tetrahydrofolate + 5'-Phosphoribosyl-N-formylglycinamide (R04325, EC 2.1.2.2). Catalysed by phosphoribosylglycinamide formyltransferase 1: CWC46_18580. Alternatively: Formate + ATP + 5'-Phosphoribosylglycinamide <=> ADP + Orthophosphate + 5'-Phosphoribosyl-N-formylglycinamide (R06974, EC 6.3.1.21). Catalysed by phosphoribosylglycinamide formyltransferase 2: CWC46_15190.
(4) 5'-Phosphoribosyl-N-formylglycinamide <=> 2-(Formamido)-N1-(5'-phosphoribosyl)acetamidine. ATP + 5'-Phosphoribosyl-N-formylglycinamide + L-Glutamine + H2O <=> ADP + Orthophosphate + 2-(Formamido)-N1-(5'-phosphoribosyl)acetamidine + L-Glutamate (R04463, EC 6.3.5.3). Catalysed by phosphoribosylformylglycinamidine synthase: CWC46_08965.
(5) 2-(Formamido)-N1-(5'-phosphoribosyl)acetamidine <=> Aminoimidazole ribotide. ATP + 2-(Formamido)-N1-(5'-phosphoribosyl)acetamidine <=> ADP + Orthophosphate + Aminoimidazole ribotide (R04208, EC 6.3.3.1). Catalysed by phosphoribosylformylglycinamidine cyclo-ligase: CWC46_18575.
(6) Aminoimidazole ribotide <=> 5-Carboxyamino-1-(5-phospho-D-ribosyl)imidazole. ATP + Aminoimidazole ribotide + HCO3- <=> ADP + Orthophosphate + 5-Carboxyamino-1-(5-phospho-D-ribosyl)imidazole (R07404, EC 6.3.4.18). Catalysed by 5-(carboxyamino)imidazole ribonucleotide synthase: CWC46_09620.
(7) 5-Carboxyamino-1-(5-phospho-D-ribosyl)imidazole <=> 1-(5-Phospho-D-ribosyl)-5-amino-4-imidazolecarboxylate (R07405, EC 5.4.99.18). Catalysed by 5-(carboxyamino)imidazole ribonucleotide mutase: purE (CWC46_09625).
(8) 1-(5-Phospho-D-ribosyl)-5-amino-4-imidazolecarboxylate <=> 1-(5'-Phosphoribosyl)-5-amino-4-(N-succinocarboxamide)-imidazole. ATP + 1-(5-Phospho-D-ribosyl)-5-amino-4-imidazolecarboxylate + L-Aspartate <=> ADP + Orthophosphate + 1-(5'-Phosphoribosyl)-5-amino-4-(N-succinocarboxamide)-imidazole (R04591, EC 6.3.2.6). Catalysed by phosphoribosylaminoimidazole-succinocarboxamide synthase: CWC46_18525.
(9) 1-(5'-Phosphoribosyl)-5-amino-4-(N-succinocarboxamide)-imidazole <=> 1-(5'-Phosphoribosyl)-5-amino-4-imidazolecarboxamide. 1-(5'-Phosphoribosyl)-5-amino-4-(N-succinocarboxamide)-imidazole <=> Fumarate + 1-(5'-Phosphoribosyl)-5-amino-4-imidazolecarboxamide (R04559, EC 4.3.2.2). Catalysed by adenylosuccinate lyase: CWC46_14735.
(10) 1-(5'-Phosphoribosyl)-5-amino-4-imidazolecarboxamide <=> 1-(5'-Phosphoribosyl)-5-formamido-4-imidazolecarboxamide. 10-Formyltetrahydrofolate + 1-(5'-Phosphoribosyl)-5-amino-4-imidazolecarboxamide <=> Tetrahydrofolate + 1-(5'-Phosphoribosyl)-5-formamido-4-imidazolecarboxamide (R04560, EC 2.1.2.3). Catalysed by phosphoribosylaminoimidazolecarboxamide formyltransferase / IMP cyclohydrolase: purH (CWC46_02255).
(11) 1-(5'-Phosphoribosyl)-5-formamido-4-imidazolecarboxamide <=> IMP. IMP + H2O <=> 1-(5'-Phosphoribosyl)-5-formamido-4-imidazolecarboxamide (R01127, EC 3.5.4.10). Catalysed by phosphoribosylaminoimidazolecarboxamide formyltransferase / IMP cyclohydrolase: purH.

## Reaction sequence 5
(1) beta-D-Glucose 6-phosphate <=> D-Glucono-1,5-lactone 6-phosphate. beta-D-Glucose 6-phosphate + NADP+ <=> D-Glucono-1,5-lactone 6-phosphate + NADPH + H+ (R02736, EC 1.1.1.363, 1.1.1.49). Catalysed by glucose-6-phosphate 1-dehydrogenase: zwf (CWC46_15200). Alternatively: beta-D-Glucose 6-phosphate + NAD+ <=> D-Glucono-1,5-lactone 6-phosphate + NADH + H+ (R10907, EC 1.1.1.363). Catalysed by glucose-6-phosphate 1-dehydrogenase: zwf.
(2) D-Glucono-1,5-lactone 6-phosphate <=> 6-Phospho-D-gluconate. D-Glucono-1,5-lactone 6-phosphate + H2O <=> 6-Phospho-D-gluconate (R02035, EC 3.1.1.31). Catalysed by 6-phosphogluconolactonase: CWC46_17900.
(3) 6-Phospho-D-gluconate <=> D-Ribulose 5-phosphate. 6-Phospho-D-gluconate + NADP+ <=> D-Ribulose 5-phosphate + CO2 + NADPH + H+ (R01528, EC 1.1.1.44). Catalysed by 6-phosphogluconate dehydrogenase: CWC46_17845. Alternatively: 6-Phospho-D-gluconate + NAD+ <=> D-Ribulose 5-phosphate + CO2 + NADH + H+ (R10221, EC 1.1.1.343). Catalysed by 6-phosphogluconate dehydrogenase: CWC46_17845.
(4) D-Ribulose 5-phosphate <=> D-Xylulose 5-phosphate (R01529, EC 5.1.3.1). Catalysed by ribulose-phosphate 3-epimerase: CWC46_00555.
(5) From the product of step 3: D-Ribulose 5-phosphate <=> D-Ribose 5-phosphate. D-Ribose 5-phosphate <=> D-Ribulose 5-phosphate (R01056, EC 5.3.1.6). Catalysed by ribose 5-phosphate isomerase A: CWC46_05735; ribose 5-phosphate isomerase B: rpiB (CWC46_10715).
(6) D-Ribose 5-phosphate + D-Xylulose 5-phosphate <=> Sedoheptulose 7-phosphate + D-Glyceraldehyde 3-phosphate. Sedoheptulose 7-phosphate + D-Glyceraldehyde 3-phosphate <=> D-Ribose 5-phosphate + D-Xylulose 5-phosphate (R01641, EC 2.2.1.1). Catalysed by transketolase: tkt (CWC46_05670), CWC46_09310, CWC46_09315.
(7) Sedoheptulose 7-phosphate + D-Glyceraldehyde 3-phosphate <=> D-Erythrose 4-phosphate + D-Fructose 6-phosphate (R08575, EC 2.2.1.2). Catalysed by transaldolase: tal (CWC46_05815), tal (CWC46_21030).
(8) D-Erythrose 4-phosphate + D-Xylulose 5-phosphate <=> D-Fructose 6-phosphate + D-Glyceraldehyde 3-phosphate. D-Fructose 6-phosphate + D-Glyceraldehyde 3-phosphate <=> D-Erythrose 4-phosphate + D-Xylulose 5-phosphate (R01067, EC 2.2.1.1). Catalysed by transketolase: tkt, CWC46_09310, CWC46_09315.
(9) D-Fructose 6-phosphate <=> alpha-D-Glucose 6-phosphate. alpha-D-Glucose 6-phosphate <=> D-Fructose 6-phosphate (R13199, EC 5.3.1.9). Catalysed by glucose-6-phosphate isomerase: CWC46_05615.
(10) alpha-D-Glucose 6-phosphate <=> beta-D-Glucose 6-phosphate (R02739, EC 5.1.3.15, 5.3.1.9). Catalysed by glucose-6-phosphate 1-epimerase: CWC46_14050; glucose-6-phosphate isomerase: CWC46_05615.

This pathway is Metabolic pathways - Prodigiosinella confusarubida ATCC 39006.
KEGG pathway serq01100
Class: Pathway map
